Pathway: Peptidoglycan biosynthesis - Listeria monocytogenes FSL R2-561
KEGG pathway lmg00550
Organism: Listeria monocytogenes FSL R2-561 (Prokaryotes > Bacteria > Bacilli > Listeria)
The steps and any description are KEGG's general ones. This genome's genes are matched to them by orthology.
Class: Metabolism > Glycan biosynthesis and metabolism

Peptidoglycan is a macromolecule made of long aminosugar strands cross-linked by short peptides. It forms the cell wall in bacteria surrounding the cytoplasmic membrane. The glycan strands are typically comprised of repeating N-acetylglucosamine (GlcNAc) and N-acetylmuramic acid (MurNAc) disaccharides. Each MurNAc is linked to a peptide of three to five amino acid residues. Disaccharide subunits are first assembled on the cytoplasmic side of the bacterial membrane on a polyisoprenoid anchor (lipid I and II). Polymerization of disaccharide subunits by transglycosylases and cross-linking of glycan strands by transpeptidases occur on the other side of the membrane. Bacterial cell wall biosynthesis inhibitors form a major class of antibiotics.

[Reactions]
* UDP-N-acetyl-alpha-D-glucosamine => UDP-N-acetyl-3-(1-carboxyvinyl)-D-glucosamine. Phosphoenolpyruvate + UDP-N-acetyl-alpha-D-glucosamine <=> UDP-N-acetyl-3-(1-carboxyvinyl)-D-glucosamine + Orthophosphate (R00660, EC 2.5.1.7). Catalysed by UDP-N-acetylglucosamine 1-carboxyvinyltransferase: LMKG_02508, LMKG_02477.
* UDP-N-acetyl-3-(1-carboxyvinyl)-D-glucosamine => UDP-N-acetylmuramate. UDP-N-acetylmuramate + NAD+ <=> UDP-N-acetyl-3-(1-carboxyvinyl)-D-glucosamine + NADH + H+ (R03191, EC 1.3.1.98). Catalysed by UDP-N-acetylmuramate dehydrogenase: LMKG_00795.
* UDP-N-acetylmuramate => UDP-N-acetylmuramoyl-L-alanine. ATP + UDP-N-acetylmuramate + L-Alanine <=> ADP + Orthophosphate + UDP-N-acetylmuramoyl-L-alanine (R03193, EC 6.3.2.8). Catalysed by UDP-N-acetylmuramate--alanine ligase: LMKG_00596.
* UDP-N-acetylmuramoyl-L-alanine => UDP-N-acetylmuramoyl-L-alanyl-D-glutamate. ATP + UDP-N-acetylmuramoyl-L-alanine + D-Glutamate <=> ADP + Orthophosphate + UDP-N-acetylmuramoyl-L-alanyl-D-glutamate (R02783, EC 6.3.2.9). Catalysed by UDP-N-acetylmuramoylalanine--D-glutamate ligase: LMKG_00288.
* UDP-N-acetylmuramoyl-L-alanyl-gamma-D-glutamyl-L-lysine + D-Alanyl-D-alanine => UDPMurNAc(oyl-L-Ala-D-gamma-Glu-L-Lys-D-Ala-D-Ala). ATP + UDP-N-acetylmuramoyl-L-alanyl-gamma-D-glutamyl-L-lysine + D-Alanyl-D-alanine <=> ADP + Orthophosphate + UDPMurNAc(oyl-L-Ala-D-gamma-Glu-L-Lys-D-Ala-D-Ala) (R04573, EC 6.3.2.10). Catalysed by UDP-N-acetylmuramoyl-tripeptide--D-alanyl-D-alanine ligase: LMKG_02439.
* UDPMurNAc(oyl-L-Ala-D-gamma-Glu-L-Lys-D-Ala-D-Ala) + di-trans,poly-cis-Undecaprenyl phosphate => MurAc(oyl-L-Ala-D-gamma-Glu-L-Lys-D-Ala-D-Ala)-diphospho-undecaprenol. UDPMurNAc(oyl-L-Ala-D-gamma-Glu-L-Lys-D-Ala-D-Ala) + di-trans,poly-cis-Undecaprenyl phosphate <=> UMP + MurAc(oyl-L-Ala-D-gamma-Glu-L-Lys-D-Ala-D-Ala)-diphospho-undecaprenol (R05629, EC 2.7.8.13). Catalysed by phospho-N-acetylmuramoyl-pentapeptide-transferase: LMKG_00287.
* MurAc(oyl-L-Ala-D-gamma-Glu-L-Lys-D-Ala-D-Ala)-diphospho-undecaprenol => Undecaprenyl-diphospho-N-acetylmuramoyl-(N-acetylglucosamine)-L-alanyl-gamma-D-glutamyl-L-lysyl-D-alanyl-D-alanine. MurAc(oyl-L-Ala-D-gamma-Glu-L-Lys-D-Ala-D-Ala)-diphospho-undecaprenol + UDP-N-acetyl-alpha-D-glucosamine <=> Undecaprenyl-diphospho-N-acetylmuramoyl-(N-acetylglucosamine)-L-alanyl-gamma-D-glutamyl-L-lysyl-D-alanyl-D-alanine + UDP (R05662, EC 2.4.1.227). Catalysed by UDP-N-acetylglucosamine--N-acetylmuramyl-(pentapeptide) pyrophosphoryl-undecaprenol N-acetylglucosamine transferase: LMKG_00289.
* UDP-N-acetylmuramoyl-L-alanyl-D-glutamate => UDP-N-acetylmuramoyl-L-alanyl-gamma-D-glutamyl-meso-2,6-diaminopimelate. ATP + UDP-N-acetylmuramoyl-L-alanyl-D-glutamate + meso-2,6-Diaminoheptanedioate <=> ADP + Orthophosphate + UDP-N-acetylmuramoyl-L-alanyl-gamma-D-glutamyl-meso-2,6-diaminopimelate (R02788, EC 6.3.2.13). Catalysed by UDP-N-acetylmuramoyl-L-alanyl-D-glutamate--2,6-diaminopimelate ligase: LMKG_00286.
* UDP-N-acetylmuramoyl-L-alanyl-gamma-D-glutamyl-meso-2,6-diaminopimelate + D-Alanyl-D-alanine => UDP-N-acetylmuramoyl-L-alanyl-D-glutamyl-6-carboxy-L-lysyl-D-alanyl-D-alanine. ATP + UDP-N-acetylmuramoyl-L-alanyl-gamma-D-glutamyl-meso-2,6-diaminopimelate + D-Alanyl-D-alanine <=> ADP + Orthophosphate + UDP-N-acetylmuramoyl-L-alanyl-D-glutamyl-6-carboxy-L-lysyl-D-alanyl-D-alanine (R04617, EC 6.3.2.10). Catalysed by UDP-N-acetylmuramoyl-tripeptide--D-alanyl-D-alanine ligase: LMKG_02439.
* UDP-N-acetylmuramoyl-L-alanyl-D-glutamyl-6-carboxy-L-lysyl-D-alanyl-D-alanine + di-trans,poly-cis-Undecaprenyl phosphate => Undecaprenyl-diphospho-N-acetylmuramoyl-L-alanyl-D-glutamyl-meso-2,6-diaminopimeloyl-D-alanyl-D-alanine. UDP-N-acetylmuramoyl-L-alanyl-D-glutamyl-6-carboxy-L-lysyl-D-alanyl-D-alanine + di-trans,poly-cis-Undecaprenyl phosphate <=> UMP + Undecaprenyl-diphospho-N-acetylmuramoyl-L-alanyl-D-glutamyl-meso-2,6-diaminopimeloyl-D-alanyl-D-alanine (R05630, EC 2.7.8.13). Catalysed by phospho-N-acetylmuramoyl-pentapeptide-transferase: LMKG_00287.
* Undecaprenyl-diphospho-N-acetylmuramoyl-L-alanyl-D-glutamyl-meso-2,6-diaminopimeloyl-D-alanyl-D-alanine => Undecaprenyl-diphospho-N-acetylmuramoyl-(N-acetylglucosamine)-L-alanyl-D-glutamyl-meso-2,6-diaminopimeloyl-D-alanyl-D-alanine. Undecaprenyl-diphospho-N-acetylmuramoyl-L-alanyl-D-glutamyl-meso-2,6-diaminopimeloyl-D-alanyl-D-alanine + UDP-N-acetyl-alpha-D-glucosamine <=> Undecaprenyl-diphospho-N-acetylmuramoyl-(N-acetylglucosamine)-L-alanyl-D-glutamyl-meso-2,6-diaminopimeloyl-D-alanyl-D-alanine + UDP (R05032, EC 2.4.1.227). Catalysed by UDP-N-acetylglucosamine--N-acetylmuramyl-(pentapeptide) pyrophosphoryl-undecaprenol N-acetylglucosamine transferase: LMKG_00289.
* UDP-N-acetyl-3-(1-carboxyvinyl)-D-glucosamine => UDP-N-acetylmuramate. UDP-N-acetylmuramate + NADP+ <=> UDP-N-acetyl-3-(1-carboxyvinyl)-D-glucosamine + NADPH + H+ (R03192, EC 1.3.1.98). Catalysed by UDP-N-acetylmuramate dehydrogenase: LMKG_00795.
* D-Alanine <=> D-Alanyl-D-alanine. ATP + 2 D-Alanine <=> ADP + Orthophosphate + D-Alanyl-D-alanine (R01150, EC 6.3.2.4). Catalysed by D-alanine-D-alanine ligase: LMKG_02440.
* di-trans,poly-cis-Undecaprenol => di-trans,poly-cis-Undecaprenyl phosphate. ATP + di-trans,poly-cis-Undecaprenol <=> ADP + di-trans,poly-cis-Undecaprenyl phosphate (R05626, EC 2.7.1.66). Catalysed by undecaprenol kinase: LMKG_00751.
* trans,trans-Farnesyl diphosphate => di-trans,poly-cis-Undecaprenyl diphosphate. trans,trans-Farnesyl diphosphate + 8 Isopentenyl diphosphate <=> di-trans,poly-cis-Undecaprenyl diphosphate + 8 Diphosphate (R06447, EC 2.5.1.31). Catalysed by undecaprenyl diphosphate synthase: LMKG_00904.
* di-trans,poly-cis-Undecaprenyl diphosphate => di-trans,poly-cis-Undecaprenyl phosphate. di-trans,poly-cis-Undecaprenyl diphosphate + H2O <=> di-trans,poly-cis-Undecaprenyl phosphate + Orthophosphate (R05627, EC 3.6.1.27). Catalysed by undecaprenyl-diphosphatase: LMKG_00307, LMKG_00577.

[Other genes on the map]
* LMKG_00443: penicillin-binding protein [K05366; EC 2.4.99.28, 3.4.16.4]
* LMKG_00078: penicillin-binding protein [K12555; EC 2.4.99.28, 3.4.16.4]
* LMKG_00285: penicillin-binding protein 2B [K08724]
* LMKG_00777: penicillin-binding protein [K21465]
* LMKG_02084: D-alanyl-D-alanine carboxypeptidase [K07258; EC 3.4.16.4]
* LMKG_00482: D-alanyl-D-alanine carboxypeptidase [K07260; EC 3.4.17.14]

[Compounds on the reference map, across all species]
UDP-N-acetyl-alpha-D-glucosamine; D-Alanine; trans,trans-Farnesyl diphosphate; UDP-N-acetylmuramoyl-L-alanyl-D-glutamate; D-Alanyl-D-alanine; UDP-N-acetylmuramate; UDP-N-acetylmuramoyl-L-alanine; di-trans,poly-cis-Undecaprenyl diphosphate; UDP-N-acetyl-3-(1-carboxyvinyl)-D-glucosamine; UDPMurNAc(oyl-L-Ala-D-gamma-Glu-L-Lys-D-Ala-D-Ala); MurAc(oyl-L-Ala-D-gamma-Glu-L-Lys-D-Ala-D-Ala)-diphospho-undecaprenol; UDP-N-acetylmuramoyl-L-alanyl-gamma-D-glutamyl-meso-2,6-diaminopimelate; UDP-N-acetylmuramoyl-L-alanyl-D-glutamyl-6-carboxy-L-lysyl-D-alanyl-D-alanine; UDP-N-acetylmuramoyl-L-alanyl-gamma-D-glutamyl-L-lysine; Undecaprenyl-diphospho-N-acetylmuramoyl-(N-acetylglucosamine)-L-alanyl-gamma-D-glutamyl-L-lysyl-D-alanyl-D-alanine; Undecaprenyl-diphospho-N-acetylmuramoyl-(N-acetylglucosamine)-L-alanyl-D-isoglutaminyl-L-lysyl-D-alanyl-D-alanine; Undecaprenyl-diphospho-N-acetylmuramoyl-(N-acetylglucosamine)-L-alanyl-D-isoglutaminyl-L-lysyl-(glycyl)5-D-alanyl-D-alanine; Crosslinked peptidoglycan; Undecaprenyl-diphospho-N-acetylmuramoyl-L-alanyl-D-glutamyl-meso-2,6-diaminopimeloyl-D-alanyl-D-alanine; Undecaprenyl-diphospho-N-acetylmuramoyl-(N-acetylglucosamine)-L-alanyl-D-glutamyl-meso-2,6-diaminopimeloyl-D-alanyl-D-alanine; Undecaprenyl-diphospho-N-acetylmuramoyl-(N-acetylglucosamine)-L-alanyl-D-isoglutaminyl-L-lysyl-(glycyl)-D-alanyl-D-alanine; Undecaprenyl-diphospho-N-acetylmuramoyl-(N-acetylglucosamine)-L-alanyl-D-isoglutaminyl-L-lysyl-(glycyl)3-D-alanyl-D-alanine; Undecaprenyl-diphospho-N-acetylmuramoyl-(N-acetylglucosamine)-L-alanyl-gamma-D-glutamyl-L-lysyl-(L-alanyl-L-alanyl)-D-alanyl-D-alanine; Undecaprenyl-diphospho-N-acetylmuramoyl-(N-acetylglucosamine)-L-alanyl-gamma-D-glutamyl-L-lysyl-(L-alanyl)-D-alanyl-D-alanine; di-trans,poly-cis-Undecaprenyl phosphate; di-trans,poly-cis-Undecaprenol; UDP-N-acetyl-alpha-D-muramoyl-L-alanyl-L-glutamate

[Related pathways]
* D-Amino acid metabolism; Amino sugar and nucleotide sugar metabolism; Terpenoid backbone biosynthesis
